SRR9220620.asm1 (Gibbons-Lab/2021_microbiome_course_data): Alanine and Aspartate Metabolism
Organism: an organism or community that the file does not name
10 reactions and 19 genes.
The model file names no subsystems; reactions are grouped by the subsystem or pathway that their identifiers have in BiGG, VMH, KEGG or MetaCyc, so a group may be only a fragment of its pathway.

- L-Alanine <-> D-Alanine in the cytosol. Alanine racemase (EC 5.1.1.1), encoded by k141_14_17 or k141_42_17 or k141_92_46.
- D-Alanine + FAD + H2O -> FADH2 + Ammonium + Pyruvate in the cytosol. D-Amino acid dehydrogenase (EC 1.4.99.1), encoded by k141_42_16.
- 2-Oxoglutarate + L-Alanine <-> L-Glutamate + Pyruvate in the cytosol. L-alanine transaminase (EC 2.6.1.2), encoded by k141_108_111 or k141_108_256 or k141_116_20.
- 2-Oxoglutarate + L-Aspartate <-> L-Glutamate + Oxaloacetate in the cytosol. Aspartate transaminase (EC 2.6.1.1), encoded by k141_108_111 or k141_108_256 or k141_111_16 or k141_116_20 or k141_139_128 or k141_57_44 or k141_92_47.
- L-Asparagine + H2O -> L-Aspartate + Ammonium in the periplasm. L-asparaginase (EC 3.5.1.1, 3.5.1.38, 3.5.5.4), encoded by k141_146_6 or k141_14_11.
- L-Asparagine + H2O -> L-Aspartate + Ammonium in the cytosol. L-asparaginase (EC 3.5.1.1, 3.5.1.38, 3.5.5.4), encoded by k141_108_325 or k141_124_5 or k141_146_6 or k141_14_11.
- L-Aspartate + ATP + L-Glutamine + H2O -> AMP + L-Asparagine + L-Glutamate + H+ + Diphosphate in the cytosol. Asparagine synthase (glutamine-hydrolysing) (EC 6.3.5.4), encoded by k141_108_325 or k141_48_15.
- L-Aspartate + ATP + Ammonium -> AMP + L-Asparagine + H+ + Diphosphate in the cytosol. Asparagine synthetase (EC 6.3.1.1, 6.3.5.4), encoded by k141_14_11 or k141_48_15 or k141_77_22.
- L-Aspartate + H2O + O2 -> Hydrogen peroxide + Ammonium + Oxaloacetate in the cytosol. L-aspartate oxidase (EC 1.4.3.16, 1.4.3.2), encoded by k141_97_108.
- L-Aspartate -> Fumarate + Ammonium in the cytosol. L-aspartase (EC 4.3.1.1), encoded by k141_123_5.